Cofactor and Prosthetic Group Biosynthesis in an organism or community that the file does not name (part 2 of 2)
Subsystem of 121 (SBRG/bigg_models), a genome-scale metabolic model of an organism or community that the file does not name. It holds 226 reactions and 179 genes.

- 4 H+ + Uroporphyrinogen III → Coproporphyrinogen III + 4 CO2 in the cytosol. Uroporphyrinogen decarboxylase (uroporphyrinogen III) (EC 4.1.1.37), encoded by E2348C_4304.
- 2 H+ + O2 + Coproporphyrinogen III → Protoporphyrinogen IX + 2 H2O + 2 CO2 in the cytosol. Coproporphyrinogen oxidase (O2 required) (EC 1.3.3.3), encoded by E2348C_2620.
- Protoporphyrinogen IX + 1.5 O2 → Protoporphyrin + 3 H2O in the cytosol. Protoporphyrinogen oxidase (aerobic) (EC 1.3.3.4), encoded by E2348C_4162.
- Protoporphyrinogen IX + 3 Fumarate → Protoporphyrin + 3 Succinate in the cytosol. Protoporphyrinogen oxidase (anaerobic) (EC 1.3.3.4), encoded by E2348C_4162.
- 2 S-Adenosyl-L-methionine + Coproporphyrinogen III → 2 L-Methionine + 2 5'-Deoxyadenosine + Protoporphyrinogen IX + 2 CO2 in the cytosol. Oxygen Independent coproporphyrinogen-III oxidase (EC 1.3.98.3, 1.3.99.22), encoded by E2348C_4173.
- 2-Oxo-3-hydroxy-4-phosphobutanoate + L-Glutamate ⇌ 2-Oxoglutarate + O-Phospho-4-hydroxy-L-threonine in the cytosol. O-Phospho-4-hydroxy-L-threonine:2-oxoglutarate aminotransferase (EC 2.6.1.52), encoded by E2348C_0900.
- 2-Oxoglutarate + H+ + Isochorismate → CO2 + 2-succinyl-5-enolpyruvyl-6-hydroxy-3-cyclohexene-1-carboxylate in the cytosol. 2-succinyl-5-enolpyruvyl-6-hydroxy-3-cyclohexene-1-carboxylate synthase (EC 2.2.1.9), encoded by E2348C_2409.
- 2-succinyl-5-enolpyruvyl-6-hydroxy-3-cyclohexene-1-carboxylate → Pyruvate + 2-Succinyl-6-hydroxy-2,4-cyclohexadiene-1-carboxylate in the cytosol. 2-succinyl-6-hydroxy-2,4-cyclohexadiene 1-carboxylate synthase (EC 4.2.99.20), encoded by E2348C_2408.
- 2-Succinyl-6-hydroxy-2,4-cyclohexadiene-1-carboxylate → H2O + o-Succinylbenzoate in the cytosol. O-succinylbenzoate-CoA synthase (EC 4.2.1.113), encoded by E2348C_2406.
- o-Succinylbenzoate + CoA + ATP → O-Succinylbenzoyl-CoA + AMP + Diphosphate in the cytosol. O-succinylbenzoate-CoA ligase (EC 6.2.1.26), encoded by E2348C_2405.
- H+ + O-Succinylbenzoyl-CoA → H2O + 1,4-dihydroxy-2-napthoyl-CoA in the cytosol. 1,4-dihydroxy-2-napthoyl-CoA synthase, encoded by E2348C_2407.
- 1,4-dihydroxy-2-napthoyl-CoA + H2O → 1,4-Dihydroxy-2-naphthoate + CoA + H+ in the cytosol. 1,4-dihydroxy-2-napthoyl-CoA thioesterase, encoded by E2348C_0620.
- O-Succinylbenzoyl-CoA → 1,4-Dihydroxy-2-naphthoate + CoA in the cytosol. Naphthoate synthase (EC 4.1.3.36), encoded by E2348C_2407.
- H2O + O-Phospho-4-hydroxy-L-threonine → Phosphate + 4-Hydroxy-L-threonine in the cytosol. 4-Hydroxy-L-threonine synthase (EC 4.2.3, 4.2.3.1), encoded by E2348C_0004.
- ATP + 4-Hydroxy-L-threonine → H+ + ADP + O-Phospho-4-hydroxy-L-threonine in the cytosol. 4-Hydroxy-L-threonine kinase (EC 2.7.1), encoded by E2348C_0003.
- 5-amino-1-(5-phospho-D-ribosyl)imidazole + H2O + NAD+ → 2 Formate + 3 H+ + NADH + 4-Amino-2-methyl-5-phosphomethylpyrimidine in the cytosol. 4-amino-2-methyl-5-phosphomethylpyrimidine synthetase, encoded by E2348C_4301.
- 4-Amino-2-methyl-5-phosphomethylpyrimidine + ATP → ADP + 2-Methyl-4-amino-5-hydroxymethylpyrimidine diphosphate in the cytosol. Phosphomethylpyrimidine kinase (EC 2.7.4.7), encoded by E2348C_2248.
- 2-Methyl-4-amino-5-hydroxymethylpyrimidine diphosphate + H2O → Phosphate + H+ + 4-Amino-2-methyl-5-phosphomethylpyrimidine in the cytosol. 2-Methyl-4-amino-5-hydroxymethylpyrimidine diphosphatase, encoded by E2348C_0381 or E2348C_1275.
- L-Aspartate + H+ → CO2 + beta-Alanine in the cytosol. Aspartate 1-decarboxylase (EC 4.1.1.11, 4.1.1.15), encoded by E2348C_0134.
- (R)-Pantoate + ATP + beta-Alanine → AMP + H+ + (R)-Pantothenate + Diphosphate in the cytosol. Pantothenate synthase (EC 6.3.2.1), encoded by E2348C_0136.
- (R)-Pantothenate + ATP → ADP + D-4'-Phosphopantothenate + H+ in the cytosol. Pantothenate kinase (EC 2.7.1.33), encoded by E2348C_4286.
- CTP + D-4'-Phosphopantothenate + L-Cysteine → CMP + Diphosphate + H+ + N-((R)-4-Phosphopantothenoyl)-L-cysteine in the cytosol. Phosphopantothenate-cysteine ligase (EC 6.3.2.5), encoded by E2348C_3887.
- N-((R)-4-Phosphopantothenoyl)-L-cysteine + H+ → CO2 + Pantetheine 4'-phosphate in the cytosol. Phosphopantothenoylcysteine decarboxylase (EC 4.1.1.36), encoded by E2348C_3887.
- ATP + H+ + Pantetheine 4'-phosphate → Dephospho-CoA + Diphosphate in the cytosol. Pantetheine-phosphate adenylyltransferase (EC 2.7.7.3), encoded by E2348C_3882.
- Dephospho-CoA + ATP → H+ + CoA + ADP in the cytosol. Dephospho-CoA kinase (EC 2.7.1.24), encoded by E2348C_0107.
- ATP + Dephospho-CoA → Adenine + 2'-(5''-triphosphoribosyl)-3'-dephospho-CoA in the cytosol. Triphosphoribosyl-dephospho-CoA synthase (EC 2.4.2.52), encoded by E2348C_0514.
- L-Aspartate + Ubiquinone-8 → H+ + Iminoaspartate + Ubiquinol-8 in the cytosol. L-aspartate oxidase, encoded by E2348C_2851.
- Dihydroxyacetone phosphate + Iminoaspartate → Quinolinate + 2 H2O + Phosphate in the cytosol. Quinolinate synthase (EC 2.5.1.72), encoded by E2348C_0627.
- 2 H+ + Quinolinate + 5-Phospho-alpha-D-ribose 1-diphosphate → Nicotinate D-ribonucleotide + Diphosphate + CO2 in the cytosol. Nicotinate-nucleotide diphosphorylase (carboxylating) (EC 2.4.2.19), encoded by E2348C_0112.
- 5,6-Dimethylbenzimidazole + Nicotinate D-ribonucleotide → N1-(5-Phospho-alpha-D-ribosyl)-5,6-dimethylbenzimidazole + Nicotinate + H+ in the cytosol. Nicotinate-nucleotide dimethylbenzimidazole phosphoribosyltransferase (EC 2.4.2.21), encoded by E2348C_2124.
- N1-(5-Phospho-alpha-D-ribosyl)-5,6-dimethylbenzimidazole + H2O → N1-(alpha-D-ribosyl)-5,6-dimethylbenzimidazole + Phosphate in the cytosol. Alpha-ribazole 5-phosphate phosphatase (EC 3.1.3.73), encoded by E2348C_0538.
- N1-(alpha-D-ribosyl)-5,6-dimethylbenzimidazole + Adenosine-GDP-cobinamide → H+ + Adenosylcobalamin + GMP in the cytosol. Adenosylcobalamin 5'-phosphate synthase (EC 2.7.8.26), encoded by E2348C_2125.
- Cob(I)alamin + H+ + ATP ⇌ Adenosylcobalamin + Inorganic triphosphate in the cytosol. Cob(I)alamin adenosyltransferase (EC 2.5.1.17), encoded by E2348C_1460.
- H+ + ATP + Cobinamide ⇌ Adenosyl cobinamide + Inorganic triphosphate in the cytosol. Cobinamide adenyltransferase (EC 2.5.1.17), encoded by E2348C_1460.
- Adenosyl cobinamide + ATP → ADP + H+ + Adenosyl cobinamide phosphate in the cytosol. Adenosyl cobinamide kinase (EC 2.7.1.156), encoded by E2348C_2126.
- Adenosyl cobinamide phosphate + H+ + GTP → Diphosphate + Adenosine-GDP-cobinamide in the cytosol. Adenosyl cobinamide phosphate guanyltransferase (EC 2.7.7.62), encoded by E2348C_2126.
- N1-(5-Phospho-alpha-D-ribosyl)-5,6-dimethylbenzimidazole + Adenosine-GDP-cobinamide → H+ + GMP + Adenosylcobalamin-phosphate in the cytosol. Adenosylcobalamin phosphate synthase, encoded by E2348C_2125.
- H2O [periplasm] + Adenosylcobalamin-phosphate [cytosol] → Phosphate [periplasm] + Adenosylcobalamin [cytosol]. Adenosylcobalamin phosphate phosphatase, encoded by E2348C_0538.
- ATP + 5-Phospho-alpha-D-ribose 1-diphosphate + Nicotinate + H2O → Nicotinate D-ribonucleotide + Phosphate + ADP + Diphosphate in the cytosol. Nicotinic acid mononucleotide pyrophosphorylase (EC 6.3.4.21), encoded by E2348C_0924.
- Menaquinone 8 + L-Aspartate → H+ + Iminoaspartate + Menaquinol 8 in the cytosol. L-aspartate oxidase, encoded by E2348C_2851.
- L-Aspartate + Fumarate → H+ + Iminoaspartate + Succinate in the cytosol. L-aspartate oxidase (EC 1.5.99), encoded by E2348C_2851.
- L-Aspartate + O2 → H+ + Iminoaspartate + Hydrogen peroxide in the cytosol. L-aspartate oxidase (EC 1.4.3.16), encoded by E2348C_2851.
- chorismate → Pyruvate + 4-Hydroxybenzoate in the cytosol. Chorismate pyruvate lyase (EC 4.1.3.40), encoded by E2348C_4354.
- GTP + H2O → Diphosphate + cyclic pyranopterin monophosphate in the cytosol. Cyclic pyranopterin monophosphate synthase (EC 4.1.99.18), encoded by E2348C_0733 and E2348C_0735.
- D-Ribulose 5-phosphate → Formate + H+ + 3,4-dihydroxy-2-butanone 4-phosphate in the cytosol. 3,4-Dihydroxy-2-butanone-4-phosphate synthase (EC 4.1.99.12), encoded by E2348C_3340.
- 4-(1-D-Ribitylamino)-5-aminouracil + 3,4-dihydroxy-2-butanone 4-phosphate → 6,7-Dimethyl-8-(1-D-ribityl)lumazine + 2 H2O + Phosphate in the cytosol. Riboflavin synthase (EC 2.5.1.78, 2.5.1.9), encoded by E2348C_1749.
- 2 6,7-Dimethyl-8-(1-D-ribityl)lumazine → 4-(1-D-Ribitylamino)-5-aminouracil + Riboflavin in the cytosol. Riboflavin synthase (EC 2.5.1.9), encoded by E2348C_0350.
- H+ + Riboflavin + NADPH → Reduced riboflavin + NADP+ in the cytosol. Flavin reductase (EC 1.5.1.30, 1.5.1.41), encoded by E2348C_4156 or (E2348C_3026 and E2348C_3027).
- H+ + Riboflavin + NADH → Reduced riboflavin + NAD+ in the cytosol. Flavin reductase (NAD) (EC 1.5.1.36, 1.5.1.41), encoded by E2348C_4156.
- Riboflavin + ATP → ADP + H+ + FMN in the cytosol. Riboflavin kinase (EC 2.7.1.26), encoded by E2348C_0025.
- H+ + FMN + ATP → Diphosphate + FAD in the cytosol. FMN adenylyltransferase (EC 2.7.7.2), encoded by E2348C_0025.
- H+ + FMN + NADH → NAD+ + Reduced FMN in the cytosol. FMN reductase (EC 1.5.1.-, 1.5.1.36, 1.5.1.39), encoded by E2348C_0930 or E2348C_4156.
- NADPH + H+ + FMN → Reduced FMN + NADP+ in the cytosol. FMN reductase (EC 1.5.1.-, 1.5.1.38, 1.5.1.39), encoded by E2348C_4156 or E2348C_0930 or (E2348C_3026 and E2348C_3027).
- 2,3-dihydroxybenzoylserine + H2O → L-Serine + 2,3-Dihydroxybenzoate in the cytosol. 2,3-dihydroxybenzoylserine hydrolase, no gene assigned.
- 2,3-Dihydro-2,3-dihydroxybenzoate + NAD+ ⇌ H+ + 2,3-Dihydroxybenzoate + NADH in the cytosol. 2,3-dihydro-2,3-dihydroxybenzoate dehydrogenase (EC 1.3.1.28), encoded by E2348C_0498.
- H+ + 2,3-Dihydroxybenzoate + ATP → (2,3-Dihydroxybenzoyl)adenylate + Diphosphate in the cytosol. 2,3-dihydroxybenzoate adenylate synthase (EC 2.7.7.58), encoded by E2348C_0496.
- 3 (2,3-Dihydroxybenzoyl)adenylate + 3 L-seryl-AMP → 6 AMP + 9 H+ + Enterochelin in the cytosol. Enterochelin synthase, encoded by E2348C_0484.
- L-Serine + H+ + ATP ⇌ Diphosphate + L-seryl-AMP in the cytosol. (L-seryl)adenylate synthase, encoded by E2348C_0488.
- ATP + 1-deoxy-D-xylulose → H+ + ADP + 1-deoxy-D-xylulose 5-phosphate in the cytosol. 1-Deoxy-D-xylulose kinase (EC 2.7.1), encoded by E2348C_3816.
- NAD+ + H2O + D-Erythrose 4-phosphate ⇌ 2 H+ + 4-Phospho-D-erythronate + NADH in the cytosol. Erythrose 4-phosphate dehydrogenase (EC 1.2.1.72), encoded by E2348C_3174 or E2348C_1906.
- 4-Phospho-D-erythronate + NAD+ ⇌ 2-Oxo-3-hydroxy-4-phosphobutanoate + H+ + NADH in the cytosol. Erythronate 4-phosphate (4per) dehydrogenase (EC 1.1.1.290), encoded by E2348C_2460.
- FAD + H+ + NADH → NAD+ + FADH2 in the cytosol. FAD reductase (EC 1.5.1.36, 1.5.1.37, 1.5.1.45), encoded by E2348C_4156.
- H+ + FAD + NADPH → FADH2 + NADP+ in the cytosol. FAD reductase (EC 1.5.1.30, 1.5.1.45), encoded by E2348C_3026 and E2348C_3027.
- GDP + ATP → AMP + H+ + Guanosine 3',5'-bis(diphosphate) in the cytosol. GDP diphosphokinase (EC 2.7.6.5), encoded by E2348C_3051 or E2348C_3914.
- Guanosine 3',5'-bis(diphosphate) + H2O → GDP + Diphosphate in the cytosol. Guanosine-3',5'-bis(diphosphate) 3'-diphosphatase (EC 3.1.7.2), encoded by E2348C_3914.
- H2O + Reduced glutathione → Cys-Gly + L-Glutamate in the periplasm. Glutathione hydralase (periplasmic) (EC 3.4.19, 3.4.19.13), encoded by E2348C_3687.
- GTP + H2O → H+ + Formate + 2-Amino-4-hydroxy-6-(erythro-1,2,3-trihydroxypropyl)dihydropteridine triphosphate in the cytosol. GTP cyclohydrolase I (EC 3.5.4.16), encoded by E2348C_2299.
- 2-Amino-4-hydroxy-6-(erythro-1,2,3-trihydroxypropyl)dihydropteridine triphosphate + H2O → H+ + Acetaldehyde + Inorganic triphosphate + 6-carboxy-5,6,7,8-tetrahydropterin in the cytosol. 6-carboxy-5,6,7,8-tetrahydropterin synthase (EC 4.1.2.50), encoded by E2348C_3028.
- H+ + 6-carboxy-5,6,7,8-tetrahydropterin → 7-deaza-7-carboxyguanine + Ammonium in the cytosol. 7-deaza-7-carboxyguanine synthase (EC 4.3.99.3), no gene assigned.
- 7-deaza-7-carboxyguanine + ATP + Ammonium → 7-cyano-7-carbaguanine + Phosphate + H+ + ADP + H2O in the cytosol. 7-cyano-7-carbaguanine synthase (EC 6.3.4.20), encoded by E2348C_0379.
- 2 NADPH + 3 H+ + 7-cyano-7-carbaguanine → 2 NADP+ + 7-aminomethyl-7-deazaguanine in the cytosol. 7-cyano-7-deazaguanine reductase (EC 1.7.1.13), encoded by E2348C_3061.
- 2-Amino-4-hydroxy-6-(erythro-1,2,3-trihydroxypropyl)dihydropteridine triphosphate ⇌ dihydromonapterin-triphosphate in the cytosol. Dihydroneopterin triphosphate 2'-epimerase (EC 5.1.99.), encoded by E2348C_2443.
- 2-Amino-4-hydroxy-6-(erythro-1,2,3-trihydroxypropyl)dihydropteridine triphosphate + H2O → Diphosphate + H+ + Dihydroneopterin monophosphate in the cytosol. Dihydroneopterin triphosphate pyrophosphatase (EC 3.6.1.67), encoded by E2348C_0104 or E2348C_1990.
- Dihydroneopterin monophosphate + H2O → Phosphate + Dihydroneopterin in the cytosol. Dihydroneopterin monophosphate dephosphorylase (EC 3.6.1, 3.6.1.-), no gene assigned.
- Dihydroneopterin ⇌ Glycolaldehyde + 6-hydroxymethyl dihydropterin in the cytosol. Dihydroneopterin aldolase reversible (EC 4.1.2.25), encoded by E2348C_3351.
- 6-hydroxymethyl dihydropterin + ATP → AMP + H+ + 6-hydroxymethyl-dihydropterin pyrophosphate in the cytosol. 6-hydroxymethyl-dihydropterin pyrophosphokinase (EC 2.7.6.3), encoded by E2348C_0145.
- Dihydroneopterin ⇌ Dihydromonapterin in the cytosol. Dihydroneopterin epimerase, encoded by E2348C_3351.
- NADPH + Dihydromonapterin + H+ → Tetrahydromonapterin + NADP+ in the cytosol. Dihydromonapterin reductase, encoded by E2348C_1691.
- GTP + 3 H2O → 2,5-Diamino-6-(ribosylamino)-4-(3H)-pyrimidinone 5'-phosphate + Diphosphate + 2 H+ + Formate in the cytosol. GTP cyclohydrolase II (25drapp) (EC 3.5.4.25), encoded by E2348C_1469.
- H+ + H2O + 2,5-Diamino-6-(ribosylamino)-4-(3H)-pyrimidinone 5'-phosphate → Ammonium + 5-Amino-6-(5'-phosphoribosylamino)uracil in the cytosol. Diaminohydroxyphosphoribosylaminopryrimidine deaminase (25drapp) (EC 3.5.4.26), encoded by E2348C_0349.
- NADPH + H+ + 5-Amino-6-(5'-phosphoribosylamino)uracil → 5-Amino-6-(5'-phosphoribitylamino)uracil + NADP+ in the cytosol. 5-amino-6-(5-phosphoribosylamino)uracil reductase (EC 1.1.1.193), encoded by E2348C_0349.
- 5-Amino-6-(5'-phosphoribitylamino)uracil + H2O → 4-(1-D-Ribitylamino)-5-aminouracil + Phosphate in the cytosol. Pyrimidine phosphatase (EC 3.1.3.-, 3.1.3.104), no gene assigned.
- GTP + ATP → Guanosine 3'-diphosphate 5'-triphosphate + AMP + H+ in the cytosol. GTP diphosphokinase (EC 2.7.6.5), encoded by E2348C_3051.
- Guanosine 3'-diphosphate 5'-triphosphate + H2O → Diphosphate + GTP in the cytosol. Guanosine 3'-diphosphate 5'-triphosphate 3'-diphosphatase (EC 3.1.7.2), encoded by E2348C_3914.
- Guanosine 3'-diphosphate 5'-triphosphate + H2O → H+ + Guanosine 3',5'-bis(diphosphate) + Phosphate in the cytosol. Guanosine-5'-triphosphate,3'-diphosphate diphosphatase (EC 3.6.1.11, 3.6.1.40), encoded by E2348C_4079.
- 4-Methyl-5-(2-hydroxyethyl)-thiazole + ATP → H+ + ADP + 4-Methyl-5-(2-phosphoethyl)-thiazole in the cytosol. Hydroxyethylthiazole kinase (EC 2.7.1.50), encoded by E2348C_2249.
- 4-Amino-5-hydroxymethyl-2-methylpyrimidine + ATP → H+ + ADP + 4-Amino-2-methyl-5-phosphomethylpyrimidine in the cytosol. Hydroxymethylpyrimidine kinase (ATP) (EC 2.7.1.49), encoded by E2348C_2248 or E2348C_2604.
- chorismate ⇌ Isochorismate in the cytosol. Isochorismate synthase (EC 5.4.4.2), encoded by E2348C_2410.
- Isochorismate + H2O → Pyruvate + 2,3-Dihydro-2,3-dihydroxybenzoate in the cytosol. Isochorismatase (EC 3.3.2.1), encoded by E2348C_0497.
- chorismate → Isochorismate in the cytosol. ICHORSi, encoded by E2348C_0495.
- Lipoate + ATP → Diphosphate + lipoyl-AMP in the cytosol. Lipoate-ATP adenylate transferase (EC 2.7.7.63, 6.3.1.20), encoded by E2348C_4684.
- lipoyl-AMP → lipoate (protein bound) + AMP in the cytosol. Lipoyl-adenylate protein ligase, encoded by E2348C_4684.
- Octanoyl-ACP (n-C8:0ACP) + H+ → octanoate (protein bound) + acyl carrier protein in the cytosol. Lipoyl(octanoyl) transferase, encoded by E2348C_0530.
- Malonyl-CoA + S-Adenosyl-L-methionine → malonyl-CoA methyl ester + S-Adenosyl-L-homocysteine in the cytosol. Malonyl-CoA methyltransferase, encoded by E2348C_0729.
- malonyl-CoA methyl ester + H+ + Malonyl-[acyl-carrier protein] → CoA + 3-Oxo-glutaryl-[acyl-carrier protein] methyl ester + CO2 in the cytosol. 3-Oxo-glutaryl-[ACP] methyl ester synthase, encoded by E2348C_1183.
- NADPH + H+ + 3-Oxo-glutaryl-[acyl-carrier protein] methyl ester → 3-Hydroxyglutaryl-[acyl-carrier protein] methyl ester + NADP+ in the cytosol. 3-Oxo-glutaryl-[ACP] methyl ester reductase, encoded by E2348C_1185.
- 3-Hydroxyglutaryl-[acyl-carrier protein] methyl ester → Enoylglutaryl-[acyl-carrier protein] methyl ester + H2O in the cytosol. 3-Oxo-glutaryl-[ACP] methyl ester dehydratase (EC 4.2.1.59), encoded by E2348C_0185.
- Enoylglutaryl-[acyl-carrier protein] methyl ester + NADPH + H+ → Glutaryl-[acyl-carrier protein] methyl ester + NADP+ in the cytosol. Enoylglutaryl-[ACP] methyl ester reductase (EC 1.3.1.10), encoded by E2348C_1482.
- Malonyl-[acyl-carrier protein] + H+ + Glutaryl-[acyl-carrier protein] methyl ester → 3-Oxo-pimeloyl-[acyl-carrier protein] methyl ester + CO2 + acyl carrier protein in the cytosol. 3-Oxo-pimeloyl-[ACP] methyl ester synthase, encoded by E2348C_2463.
- NADPH + H+ + 3-Oxo-pimeloyl-[acyl-carrier protein] methyl ester → NADP+ + 3-Hydroxypimeloyl-[acyl-carrier protein] methyl ester in the cytosol. 3-Oxo-pimeloyl-[ACP] methyl ester reductase, encoded by E2348C_1185.
- 3-Hydroxypimeloyl-[acyl-carrier protein] methyl ester → Enoylpimeloyl-[acyl-carrier protein] methyl ester + H2O in the cytosol. 3-Oxo-pimeloyl-[ACP] methyl ester dehydratase (EC 4.2.1.59), encoded by E2348C_0185.
- NADPH + H+ + Enoylpimeloyl-[acyl-carrier protein] methyl ester → Pimeloyl-[acyl-carrier protein] methyl ester + NADP+ in the cytosol. Enoylpimeloyl-[ACP] methyl ester reductase (EC 1.3.1.10), encoded by E2348C_1482.
- Pimeloyl-[acyl-carrier protein] methyl ester + H2O → Methanol + Pimeloyl-[acyl-carrier protein] in the cytosol. Pimeloyl-[ACP] methyl ester esterase (EC 3.1.1.85), encoded by E2348C_3657.
- 5,10-Methylenetetrahydrofolate + H2O + 3-Methyl-2-oxobutanoate → 5,6,7,8-Tetrahydrofolate + 2-Dehydropantoate in the cytosol. 3-methyl-2-oxobutanoate hydroxymethyltransferase (EC 2.1.2.11), encoded by E2348C_0137.
- NADPH + H+ + 2-Dehydropantoate → NADP+ + (R)-Pantoate in the cytosol. 2-dehydropantoate 2-reductase (EC 1.1.1.169), encoded by E2348C_0360 or E2348C_4076.
- NAD+ + H2O → AMP + 2 H+ + NMN in the cytosol. NAD diphosphatase (EC 3.6.1.22, 3.6.1.9), encoded by E2348C_4303 or E2348C_2597.
- ATP + H+ + NMN → NAD+ + Diphosphate in the cytosol. Nicotinamide-nucleotide adenylyltransferase (EC 2.7.7.1, 2.7.7.18), encoded by E2348C_4688 or E2348C_0539.
- NMN + H2O → Nicotinate D-ribonucleotide + Ammonium in the cytosol. Nicotinamide-nucleotide amidase (EC 3.5.1.42), no gene assigned.
- NMN + H2O → H+ + alpha-D-Ribose 5-phosphate + Nicotinamide in the cytosol. NMN nucleosidase (EC 3.2.2.14), no gene assigned.
- H2O + Nicotinamide → Nicotinate + Ammonium in the cytosol. Nicotinamidase (EC 3.5.1.19), encoded by E2348C_1895.
- NAD+ + ATP → H+ + ADP + NADP+ in the cytosol. NAD kinase (EC 2.7.1.23), encoded by E2348C_2903.
- NAD+ + H2O → ADPribose + H+ + Nicotinamide in the cytosol. NAD nucleosidase (EC 3.2.2.5, 3.2.2.6, 3.5.1.-), no gene assigned.
- NADP+ + H2O → Phosphate + NAD+ in the cytosol. NADP phosphatase (EC 3.1.3.-, 3.1.3.1, 3.1.3.2), no gene assigned.
- ATP + Deamino-NAD+ + Ammonium → NAD+ + Diphosphate + H+ + AMP in the cytosol. NAD synthase (nh3) (EC 6.3.1.5, 6.3.5.1), encoded by E2348C_1868.
- octanoate (n-C8:0) + H+ + ATP → octanoate (protein bound) + AMP + Diphosphate in the cytosol. Octanoate non-lipoylated apo domain ligase, encoded by E2348C_4684.
- ATP + Thiamin → Thiamin monophosphate + ADP + H+ in the cytosol. Thiamine kinase (EC 2.7.1.89), encoded by E2348C_1198.
- L-Tyrosine + NADPH + S-Adenosyl-L-methionine → 5'-Deoxyadenosine + dehydroglycine + H+ + NADP+ + p-Cresol + L-Methionine in the cytosol. Tyrosine lyase (EC 4.1.99.19), encoded by E2348C_4297.
- NMN + H2O → Phosphate + N-Ribosylnicotinamide in the extracellular. Nmn hydrolysis (EC 3.1.3.-, 3.1.3.5), encoded by E2348C_3028.
- N-Ribosylnicotinamide + ATP → H+ + ADP + NMN in the cytosol. Ribosylnicotinamide kinase (EC 2.7.1.22), encoded by E2348C_4688.